1311.625 (emmamglass/ProbioticsAndWomensHealth): Galactose metabolism
Organism: Streptococcus agalactiae
16 reactions and 24 genes.
The model file names no subsystems; reactions are grouped by the subsystem or pathway that their identifiers have in BiGG, VMH, KEGG or MetaCyc, so a group may be only a fragment of its pathway.
The model names genes by KEGG entries, such as sscu:CEP64_06365. These are probably homologs, not this organism's own genes.

- beta-Lactose + Protein N-pros-phosphohistidine <=> Lactose-6-phosphate + Protein histidine in the cytosol. Protein-N(pai)-phosphohistidine:sugar N(pai)-phosphotransferase (EC 2.7.1.69), encoded by sscu:CEP64_06365 or scv:A4G25_04600 or eft:M395_00605.
- N-Acetyl-beta-D-galactosamine + Protein N-pros-phosphohistidine <=> N-Acetyl-D-galactosamine 6-phosphate + Protein histidine in the cytosol. Protein-N(pai)-phosphohistidine:N-Acetyl-D-galactosamine N(pai)-phosphotransferase (EC 2.7.1.69), encoded by sag:SAG1902 or sag:SAG1899 or sag:SAG1900 or sagt:GBSCOH1_1692.
- D-Chondrosamine + Protein N-pros-phosphohistidine <=> D-Galactosamine 6-phosphate + Protein histidine in the cytosol. Protein-N(Pai)-Phosphohistidine:D-Galactosamine N(Pai)-Phosphotransferase (EC 2.7.1.69), encoded by sag:SAG1902.
- Dulcose + Protein N-pros-phosphohistidine <=> Galactitol 1-phosphate + Protein histidine in the cytosol. Protein-N(pai)-phosphohistidine:sugar N(pai)-phosphotransferase (EC 2.7.1.69), encoded by sagt:GBSCOH1_1652 or olo:ADJ70_10450 or ega:AL523_07180 or erh:ERH_0134.
- H2O + Sucrose <=> D-Fructose + ALPHA-D-GLUCOSE in the cytosol. Sucrose Alpha-Glucohydrolase (EC 3.2.1.10, 3.2.1.20, 3.2.1.26), encoded by cbe:Cbei_0735 or sagt:GBSCOH1_1542.
- Stachyose + H2O <=> Manninotriose + D-Fructose in the cytosol. Stachyose Fructohydrolase (EC 3.2.1.26), encoded by sagt:GBSCOH1_1542.
- Melitose + H2O <=> Melibiose + D-Fructose in the cytosol. Raffinose Fructohydrolase (EC 3.2.1.26), encoded by sagt:GBSCOH1_1542.
- H2O + beta-Lactose <=> beta D-Galactose + ALPHA-D-GLUCOSE in the cytosol. Lactose galactohydrolase (EC 3.2.1.108), encoded by pds:CAY62_04650.
- D-Galactose 1-phosphate + UDP-glucose <=> UDP-galactose + Glucose-1-phosphate in the cytosol. UDPglucose:alpha-D-galactose-1-phosphate uridylyltransferase (EC 2.7.7.12), encoded by tme:Tmel_0076 or vao:FA707_01720.
- UDP-glucose <=> UDP-galactose in the cytosol. 4-epimerase (EC 5.1.3.2), encoded by sak:SAK_1882 or erf:FIU90_05980.
- 6-Phospho-D-galactose <=> D-Tagatose 6-phosphate in the cytosol. D-Galactose 6-phosphate ketol-isomerase (EC 5.3.1.26), encoded by sag:SAG1930 or sagt:GBSCOH1_1726.
- D-Tagatose 6-phosphate + ATP <=> ADP + H+ + D-Tagatose 1,6-biphosphate in the cytosol. ATP:D-tagatose-6-phosphate 1-phosphotransferase (EC 2.7.1.11, 2.7.1.144, 2.7.1.56), encoded by sagt:GBSCOH1_1722 or sag:SAG1929 or sagt:GBSCOH1_0841.
- D-Tagatose 1,6-biphosphate <=> Glycerone-phosphate + Glyceraldehyde3-phosphate in the cytosol. D-Tagatose 1,6-Bisphosphate D-Glyceraldehyde-3-Phosphate-Lyase (Glycerone-Phosphate-Forming) (EC 4.1.2.40), encoded by sag:SAG1928.
- CTP + D-Tagatose 6-phosphate <=> H+ + CDP + D-Tagatose 1,6-biphosphate in the cytosol. CTP:D-Tagatose 6-phosphate 1-phosphotransferase (EC 2.7.1.11), encoded by sagt:GBSCOH1_0841.
- ITP + D-Tagatose 6-phosphate <=> H+ + IDP + D-Tagatose 1,6-biphosphate in the cytosol. ITP:D-Tagatose 6-phosphate 1-phosphotransferase (EC 2.7.1.11), encoded by sagt:GBSCOH1_0841.
- UTP + D-Tagatose 6-phosphate <=> UDP + H+ + D-Tagatose 1,6-biphosphate in the cytosol. UTP:D-Tagatose 6-phosphate 1-phosphotransferase (EC 2.7.1.11), encoded by sagt:GBSCOH1_0841.

Genes: sscu:CEP64_06365, scv:A4G25_04600, eft:M395_00605, sag:SAG1902, sag:SAG1899, sag:SAG1900, sagt:GBSCOH1_1692, cbe:Cbei_0735, sagt:GBSCOH1_1542, pds:CAY62_04650, sagt:GBSCOH1_1652, olo:ADJ70_10450, ega:AL523_07180, erh:ERH_0134, tme:Tmel_0076, vao:FA707_01720, sak:SAK_1882, erf:FIU90_05980, sag:SAG1928, sagt:GBSCOH1_1722, sag:SAG1929, sagt:GBSCOH1_0841, sag:SAG1930, sagt:GBSCOH1_1726